One subsystem of Pseudomonas_aeruginosa_T63266_SEED_model (liaochen1988/Source_code_for_Pseudomonas_Metabolomics_Paper), a genome-scale metabolic model of Pseudomonas aeruginosa: 21 reactions and 30 genes.
The model file names no subsystems; reactions are grouped by the subsystem or pathway that their identifiers have in BiGG, VMH, KEGG or MetaCyc, so a group may be only a fragment of its pathway.

reaction | equation | compartment | EC | gene rule | PMID
acetyl CoA L serine O acetyltransferase | Acetyl-CoA + L-Serine -> CoA + O-Acetyl-L-serine | cytosol_0 | 2.3.1.30 | fig|287.6635.peg.1178 | -
O3 acetyl L serine hydrogen sulfide 2 amino 2 carboxyethyltransferase | H2S + O-Acetyl-L-serine -> Acetate + L-Cysteine | cytosol_0 | 2.5.1.47, 2.5.1.65 | fig|287.6635.peg.2343 or fig|287.6635.peg.4522 | -
L Cysteine hydrogen sulfide lyase deaminating pyruvate forming | H2O + L-Cysteine -> NH3 + Pyruvate + H+ + H2S | cytosol_0 | 4.1.99.1, 4.4.1.1, 4.4.1.28 | fig|287.6635.peg.428 | -
3-Mercaptopyruvate:cyanide sulfurtransferase | Sulfite + Mercaptopyruvate <-> Pyruvate + H2S2O3 | cytosol_0 | 2.8.1.2 | fig|287.6635.peg.537 | -
3-sulfolactate bisulfite-lyase | 3-Sulfolactate <-> Pyruvate + Sulfite | cytosol_0 | 4.4.1.24 | fig|287.6635.peg.5647 or fig|287.6635.peg.4738 or fig|287.6635.peg.1486 | -
O acetyl L homoserine acetate lyase L homocysteine forming | H2S2O3 + O-Acetyl-L-homoserine + trdrd -> Acetate + H+ + Sulfite + Homocysteine + trdox | cytosol_0 | - | fig|287.6635.peg.3709 or fig|287.6635.peg.5560 or fig|287.6635.peg.1898 | -
5 Methyltetrahydropteroyltri L glutamate L homocysteine S methyltransferase | Homocysteine + 5-Methyltetrahydropteroyltri-L-glutamate <-> L-Methionine + Tetrahydropteroyltri-L-glutamate | cytosol_0 | 2.1.1.14 | fig|287.6635.peg.3316 | -
ATP L methionine S adenosyltransferase | H2O + ATP + L-Methionine -> Phosphate + PPi + S-Adenosyl-L-methionine + H+ | cytosol_0 | 2.5.1.6 | fig|287.6635.peg.587 | -
S adenosyl L methionine carboxy lyase 5 deoxy 5 adenosyl3 aminopropylmethylsulfonium forming | S-Adenosyl-L-methionine + H+ -> CO2 + S-Adenosylmethioninamine | cytosol_0 | 4.1.1.50 | fig|287.6635.peg.681 or fig|287.6635.peg.5292 | -
S-Adenosylmethioninamine:putrescine 3-aminopropyltransferase | Putrescine + S-Adenosylmethioninamine -> H+ + 5-Methylthioadenosine + Spermidine | cytosol_0 | 2.5.1.16 | fig|287.6635.peg.3581 or fig|287.6635.peg.5293 | -
2-keto-4-methylthiobutyrate transamination | L-Glutamate + 4-methylthio 2-oxobutyrate <-> 2-Oxoglutarate + L-Methionine | cytosol_0 | 2.6.1.5, 2.6.1.57 | fig|287.6635.peg.1196 | -
5-Methyltetrahydrofolate:L-homocysteine S-methyltransferase | Homocysteine + 5-Methyltetrahydrofolate <-> L-Methionine + Tetrahydrofolate | cytosol_0 | 2.1.1.13 | fig|287.6635.peg.3411 | -
S-Adenosyl-L-homocysteine hydrolase | H2O + S-Adenosyl-homocysteine <-> Homocysteine + Adenosine | cytosol_0 | 3.3.1.1 | fig|287.6635.peg.462 or (fig|287.6635.peg.3592 or fig|287.6635.peg.1940 or fig|287.6635.peg.1147) | -
O4 succinyl L homoserine hydrogen sulfide S 3 amino 3 carboxypropyltransferase | H2S + O-Succinyl-L-homoserine -> Succinate + Homocysteine | cytosol_0 | 2.5.1.-, 2.5.1.48 | fig|287.6635.peg.5560 or fig|287.6635.peg.1898 | -
O acetyl L homoserine hydrogen sulfide S 3 amino 3 carboxypropyltransferase | H2S + O-Acetyl-L-homoserine -> Acetate + Homocysteine | cytosol_0 | 2.5.1.49, 4.2.99.10 | fig|287.6635.peg.3709 or fig|287.6635.peg.1898 or fig|287.6635.peg.5560 | -
S-Methyl-5-thio-D-ribulose-1-phosphate hydro-lyase | methylthioribulose-1-phosphate -> H2O + 2,3-diketo5-methylthio-1-phosphopentane | cytosol_0 | 4.2.1.109 | fig|287.6635.peg.3586 | -
2 3 diketo 5 methylthiopentyl 1 phosphate keto enol isomerase | 2,3-diketo5-methylthio-1-phosphopentane <-> 2-Hydroxy-3-keto-5-methylthiopentenyl-1-phosphate | cytosol_0 | 3.1.3.77, 5.3.2.5 | fig|287.6635.peg.3584 | -
2 hydroxy 5 methylthio 3 oxopent 1 enyl phosphate phosphohydrolase | H2O + 2-Hydroxy-3-keto-5-methylthiopentenyl-1-phosphate -> Phosphate + 1,2-dihydroxy-3-keto-5-methylthiopentene | cytosol_0 | 3.1.3.77, 3.1.3.87 | fig|287.6635.peg.3584 | -
1 2 dihydroxy 5 methylthiopent 1 en 3 one oxygen oxidoreductase formate forming | O2 + 1,2-dihydroxy-3-keto-5-methylthiopentene -> Formate + 2 H+ + 4-methylthio 2-oxobutyrate | cytosol_0 | 1.13.11.54 | fig|287.6635.peg.3585 | -
Acetyl-CoA:L-homoserine O-acetyltransferase | Acetyl-CoA + L-Homoserine -> CoA + O-Acetyl-L-homoserine | cytosol_0 | 2.3.1.31 | fig|287.6635.peg.417 or fig|287.6635.peg.4909 | -
3-Mercaptolactate:NAD+ oxidoreductase | NAD + 3-Mercaptolactate <-> NADH + H+ + Mercaptopyruvate | cytosol_0 | 1.1.1.27 | fig|287.6635.peg.2803 or fig|287.6635.peg.5290 | -

Subsystem: Cysteine and methionine metabolism